A KEGG organism pathway
Organism: Canis lupus dingo (dingo) (Eukaryotes > Animals > Mammals > Carnivora)
Derived from the reference map by orthology, which does not show that the pathway is active here.

Reactions:
- L-Selenocysteine => L-Alanine + Hydrogen selenide. L-Selenocysteine + Reduced acceptor <=> Hydrogen selenide + L-Alanine + Acceptor (R03599, EC 4.4.1.16). Catalysed by selenocysteine lyase: SCLY (112669983).
- Hydrogen selenide => Selenophosphoric acid. ATP + Hydrogen selenide + H2O <=> AMP + Selenophosphoric acid + Orthophosphate (R03595, EC 2.7.9.3). Catalysed by selenide, water dikinase: SEPHS2 (112640093), SEPHS1 (112658877).
- O-Phosphoseryl-tRNA(Sec) + Selenophosphoric acid => L-Selenocysteinyl-tRNA(Sec). O-Phosphoseryl-tRNA(Sec) + Selenophosphoric acid + H2O <=> L-Selenocysteinyl-tRNA(Sec) + 2 Orthophosphate (R08224, EC 2.9.1.2). Catalysed by O-phospho-L-seryl-tRNASec:L-selenocysteinyl-tRNA synthase: SEPSECS (112653248).
- Selenate => Adenylyl selenate. ATP + Selenate <=> Diphosphate + Adenylyl selenate (R04929, EC 2.7.7.4). Catalysed by 3'-phosphoadenosine 5'-phosphosulfate synthase: PAPSS2 (112656214), PAPSS1 (112671614), 125754203.
- Se-Methyl-L-selenocysteine => Methaneselenol. Se-Methyl-L-selenocysteine + H2O <=> Pyruvate + Ammonia + Methaneselenol (R09366, EC 4.4.1.1, 4.4.1.13). Catalysed by kynurenine---oxoglutarate transaminase / cysteine-S-conjugate beta-lyase / glutamine---phenylpyruvate transaminase: KYAT3 (112640921), KYAT1 (112677290); cystathionine gamma-lyase: CTH (112641069).
- Se-Methyl-L-selenocysteine => Methylselenopyruvate. Se-Methyl-L-selenocysteine + 4-Methylthio-2-oxobutanoic acid <=> Methylselenopyruvate + L-Methionine (R09373, EC 2.6.1.-). Catalysed by kynurenine---oxoglutarate transaminase / cysteine-S-conjugate beta-lyase / glutamine---phenylpyruvate transaminase: KYAT3, KYAT1.
- L-Selenocystathionine => Selenohomocysteine. L-Selenocystathionine + H2O <=> Selenohomocysteine + Ammonia + Pyruvate (R04941, EC 4.4.1.13). Catalysed by kynurenine---oxoglutarate transaminase / cysteine-S-conjugate beta-lyase / glutamine---phenylpyruvate transaminase: KYAT3, KYAT1.
- Selenohomocysteine => L-Selenomethionine. Selenohomocysteine + 5-Methyltetrahydropteroyltri-L-glutamate <=> L-Selenomethionine + Tetrahydropteroyltri-L-glutamate (R09365, EC 2.1.1.13). Catalysed by 5-methyltetrahydrofolate--homocysteine methyltransferase: MTR (112660797).
- L-Selenomethionine => Methaneselenol. L-Selenomethionine + H2O <=> Methaneselenol + Ammonia + 2-Oxobutanoate (R04770, EC 4.4.1.1). Catalysed by cystathionine gamma-lyase: CTH.
- L-Selenomethionine => Selenomethionyl-tRNA(Met). ATP + L-Selenomethionine + tRNA(Met) <=> AMP + Diphosphate + Selenomethionyl-tRNA(Met) (R04773, EC 6.1.1.10). Catalysed by methionyl-tRNA synthetase: MARS2 (112656606), MARS1 (112677977).
- Selenite => Hydrogen selenide. Hydrogen selenide + 3 NADP+ + 3 H2O <=> Selenite + 3 NADPH + 5 H+ (R03596, EC 1.8.1.9). Catalysed by thioredoxin reductase (NADPH): TXNRD3 (112660340), TXNRD1 (112669349), TXNRD2 (112676969).
- L-Seryl-tRNA(Sec) => O-Phosphoseryl-tRNA(Sec). L-Seryl-tRNA(Sec) + ATP <=> O-Phosphoseryl-tRNA(Sec) + ADP (R08223, EC 2.7.1.164). Catalysed by O-phosphoseryl-tRNA(Sec) kinase: PSTK (112672449).
- Methylselenic acid => Methaneselenol. 2 NADPH + 2 H+ + Methylselenic acid <=> 2 NADP+ + 2 H2O + Methaneselenol (R09372, EC 1.8.1.9). Catalysed by thioredoxin reductase (NADPH): TXNRD3, TXNRD1, TXNRD2.

The pathway described above: Selenocompound metabolism - Canis lupus dingo (dingo)
KEGG pathway clud00450
Class: Metabolism > Metabolism of other amino acids
